lovastatin biosynthesis in Escherichia coli str. K-12 substr. MG1655
Subsystem of results_no_weight_file (opencobra/cobratoolbox), a genome-scale metabolic model of Escherichia coli str. K-12 substr. MG1655. It holds 3 reactions.
The model file names no subsystems; reactions are grouped by the subsystem or pathway that their identifiers have in BiGG, VMH, KEGG or MetaCyc, so a group may be only a fragment of its pathway.

reaction | equation | compartment | EC | gene rule | PMID
acyl-CoA:malonyl-CoA C-acyltransferase (decarboxylating, oxoacyl- | Acetyl-CoA + amet + 11 H+ + 8 Malonyl CoA C24H33N7O19P3S + 11 NADPH <-> S-Adenosyl-L-homocysteine + 8 CO2 + 9 CoA + 6 H2O + 11 NADP+ + Dihydromonacolin L | cytosol | - | - | -
acyl-CoA:malonyl-CoA C-acyltransferase (decarboxylating, oxoacyl- | 11 H+ + amet + 11 NADPH + Acetyl-CoA + 8 Malonyl CoA C24H33N7O19P3S <-> 8 CO2 + 6 H2O + 9 CoA + 11 NADP+ + S-Adenosyl-L-homocysteine + Dihydromonacolin L | extracellular space | - | - | -
acyl-CoA:malonyl-CoA C-acyltransferase (decarboxylating, oxoacyl- | 11 H+ + amet + 11 NADPH + Acetyl-CoA + 8 Malonyl CoA C24H33N7O19P3S <-> 8 CO2 + 6 H2O + 9 CoA + 11 NADP+ + S-Adenosyl-L-homocysteine + Dihydromonacolin L | periplasm | - | - | -